One subsystem of Path2Models BMID000000140205, a genome-scale metabolic model of Shewanella sediminis (strain HAW-EB3): 39 reactions and 84 genes.
The model assigns no subsystems; reactions are grouped by the KEGG pathway of their KEGG reaction, so a group may be only a fragment of its pathway. Arrows are two-way because the pipeline did not curate directions.

1. D-fructose-1,6-bisphosphate D-glyceraldehyde-3-phosphate-lyase (glycerone-phosphate-forming), EC 4.1.2.13
   D-fructofuranose 1,6-bisphosphate(4-) ⇌ D-glyceraldehyde 3-phosphate + glycerone phosphate  (intracellular)
   Genes: Ssed_0877 or MetaCyc_GH7Q_902_MONOMER

2. D-glyceraldehyde-3-phosphate:NAD+ oxidoreductase (phosphorylating), EC 1.2.1.12, 1.2.1.13, 1.2.1.59
   H(+) + NADH(2-) + 3-phosphonato-D-glyceroyl phosphate(4-) ⇌ D-glyceraldehyde 3-phosphate + NAD(+) + phosphate  (intracellular)
   Genes: Ssed_0576 or Ssed_0875 or Ssed_2226 or Ssed_2228 or MetaCyc_GH7Q_598_MONOMER or MetaCyc_GH7Q_900_MONOMER or MetaCyc_GH7Q_2314_MONOMER or MetaCyc_GH7Q_2316_MONOMER

3. D-glyceraldehyde-3-phosphate aldose-ketose-isomerase, EC 5.3.1.1
   glycerone phosphate ⇌ D-glyceraldehyde 3-phosphate  (intracellular)
   Genes: Ssed_3393 or MetaCyc_GH7Q_3513_MONOMER

4. D-glyceraldehyde-3-phosphate:ferredoxin oxidoreductase, EC 1.2.7.5, 1.2.7.6
   2 H(+) + 3-phospho-D-glycerate + 2 reduced ferredoxin ⇌ 2 oxidized ferredoxin + H2O + D-glyceraldehyde 3-phosphate  (intracellular)
   Genes: Ssed_2568

5. D-glyceraldehyde-3-phosphate:NADP+ oxidoreductase (phosphorylating), EC 1.2.1.13, 1.2.1.59
   H(+) + 3-phosphonato-D-glyceroyl phosphate(4-) + NADPH ⇌ NADP(+) + D-glyceraldehyde 3-phosphate + phosphate  (intracellular)
   Genes: Ssed_0576 or Ssed_0875 or Ssed_2226 or Ssed_2228

6. D-glyceraldehyde 3-phosphate:NADP+ oxidoreductase, EC 1.2.1.9
   H2O + NADP(+) + D-glyceraldehyde 3-phosphate ⇌ 2 H(+) + 3-phospho-D-glycerate + NADPH  (intracellular)
   Genes: Ssed_2568

7. 2-Phospho-D-glycerate 2,3-phosphomutase, EC 5.4.2.1, 5.4.2.4
   3-phospho-D-glycerate ⇌ 2-phospho-D-glycerate  (intracellular)
   Genes: Ssed_3737 or Ssed_4470 or MetaCyc_GH7Q_3871_MONOMER or MetaCyc_GH7Q_4621_MONOMER

8. 2-phospho-D-glycerate hydro-lyase (phosphoenolpyruvate-forming), EC 4.2.1.11
   H2O + phosphoenolpyruvate ⇌ 2-phospho-D-glycerate  (intracellular)
   Genes: Ssed_1290 or MetaCyc_GH7Q_1320_MONOMER

9. ATP:3-phospho-D-glycerate 1-phosphotransferase, EC 2.7.2.3
   3-phosphonato-D-glyceroyl phosphate(4-) + ADP ⇌ 3-phospho-D-glycerate + ATP  (intracellular)
   Genes: Ssed_0876 or MetaCyc_GH7Q_901_MONOMER

10. Acetaldehyde:NADP+ oxidoreductase, EC 1.2.1.3, 1.2.1.4, 1.2.1.5
   H2O + NADP(+) + acetaldehyde ⇌ 2 H(+) + acetate + NADPH  (intracellular)
   Genes: Ssed_0269

11. Acetaldehyde:NAD+ oxidoreductase, EC 1.17.1.4, 1.2.1.18, 1.2.1.19, 1.2.1.21, 1.2.1.22, 1.2.1.24, 1.2.1.28, 1.2.1.3, 1.2.1.31, 1.2.1.32, 1.2.1.36, 1.2.1.39, 1.2.1.41, 1.2.1.46, 1.2.1.47, 1.2.1.48, 1.2.1.5, 1.2.1.69, 1.2.1.8, 1.5.1.12
   H2O + acetaldehyde + NAD(+) ⇌ 2 H(+) + NADH(2-) + acetate  (intracellular)
   Genes: Ssed_0269 or MetaCyc_GH7Q_272_MONOMER or MetaCyc_GH7Q_1070_MONOMER or MetaCyc_GH7Q_1807_MONOMER or MetaCyc_GH7Q_2629_MONOMER

12. Acetate:CoA ligase (AMP-forming), EC 6.2.1.1
   diphosphate(3-) + AMP + acetyl-CoA(4-) ⇌ CoA + acetate + ATP  (intracellular)
   Genes: Ssed_1863 or Ssed_2174 or MetaCyc_GH7Q_1926_MONOMER or MetaCyc_GH7Q_2256_MONOMER

13. Acetate:CoA ligase (ADP-forming), EC 6.2.1.13
   CoA + acetate + ATP ⇌ acetyl-CoA(4-) + ADP + phosphate  (intracellular)
   Genes: Ssed_1863 or Ssed_2174 or MetaCyc_GH7Q_1926_MONOMER or MetaCyc_GH7Q_2256_MONOMER

14. acetyl-CoA:enzyme N6-(dihydrolipoyl)lysine S-acetyltransferase, EC 2.3.1.12
   dihydrolipoylprotein + acetyl-CoA(4-) ⇌ CoA + [Dihydrolipoyllysine-residue acetyltransferase] S-acetyldihydrolipoyllysine  (intracellular)
   Genes: Ssed_0432 or Ssed_2177 or Ssed_0431 or Ssed_0433 or Ssed_2175 or Ssed_2176

15. R03270, EC 1.2.4.1
   H(+) + [Dihydrolipoyllysine-residue acetyltransferase] S-acetyldihydrolipoyllysine + Thiamine diphosphate ⇌ 2-Hydroxyethyl-ThPP + Enzyme N6-(lipoyl)lysine  (intracellular)
   Genes: Ssed_0431 or Ssed_2175 or Ssed_2176 or Ssed_0432 or Ssed_0433 or Ssed_2177

16. pyruvate:thiamin diphosphate acetaldehydetransferase (decarboxylating), EC 1.2.4.1, 2.2.1.6, 4.1.1.1
   H(+) + H(+) + pyruvate + Thiamine diphosphate ⇌ CO(2) + 2-Hydroxyethyl-ThPP  (intracellular)
   Genes: Ssed_0431 or Ssed_2175 or Ssed_2176 or Ssed_0871 or Ssed_2666 or Ssed_2667 or Ssed_4164 or Ssed_4165 or Ssed_0432 or Ssed_0433 or Ssed_2177 or MetaCyc_GH7Q_2258_MONOMER or MetaCyc_GH7Q_453_MONOMER or MetaCyc_GH7Q_2257_MONOMER

17. ATP:oxaloacetate carboxy-lyase (transphosphorylating;phosphoenolpyruvate-forming), EC 4.1.1.49
   CO(2) + ADP + phosphoenolpyruvate ⇌ ATP + oxaloacetate  (intracellular)
   Genes: Ssed_4362 or Ssed_4278 or MetaCyc_GH7Q_4513_MONOMER

18. GTP:oxaloacetate carboxy-lyase (adding GTP;phosphoenolpyruvate-forming), EC 4.1.1.32
   H(+) + oxaloacetate + GTP ⇌ CO(2) + GDP(2-) + phosphoenolpyruvate  (intracellular)
   Genes: Ssed_4278 or Ssed_4362

19. pyruvate:ferredoxin 2-oxidoreductase (CoA-acetylating), EC 1.2.7.-, 1.2.7.1
   H(+) + CO(2) + reduced ferredoxin + acetyl-CoA(4-) ⇌ CoA + oxidized ferredoxin + pyruvate  (intracellular)
   Genes: Ssed_0431 or Ssed_0432 or Ssed_0433 or Ssed_1708 or Ssed_2175 or Ssed_2176 or Ssed_2177 or Ssed_2273 or MetaCyc_GH7Q_2361_MONOMER

20. ATP:pyruvate 2-O-phosphotransferase, EC 2.7.1.40
   pyruvate + ATP ⇌ H(+) + ADP + phosphoenolpyruvate  (intracellular)
   Genes: Ssed_2068 or Ssed_2862 or Ssed_1871 or MetaCyc_GH7Q_2143_MONOMER

21. ITP:oxaloacetate carboxy-lyase (adding ITP; phosphoenolpyruvate-forming), EC 4.1.1.32, 4.1.1.49
   H(+) + CO(2) + phosphoenolpyruvate + IDP ⇌ ITP(3-) + oxaloacetate  (intracellular)
   Genes: Ssed_4278 or Ssed_4362

22. (S)-Lactate:NAD+ oxidoreductase, EC 1.1.1.27
   H(+) + NADH(2-) + pyruvate ⇌ (S)-lactate + NAD(+)  (intracellular)
   Genes: MetaCyc_GH7Q_977_MONOMER

23. ethanol:NAD+ oxidoreductase, EC 1.1.1.1, 1.1.1.6, 1.1.1.71, 1.1.1.78
   H(+) + NADH(2-) + acetaldehyde ⇌ ethanol + NAD(+)  (intracellular)
   Genes: Ssed_1258 or Ssed_2349 or Ssed_2530 or Ssed_4227 or MetaCyc_GH7Q_274_MONOMER or MetaCyc_GH7Q_1643_MONOMER or MetaCyc_GH7Q_2438_MONOMER or MetaCyc_GH7Q_2676_MONOMER or MetaCyc_GH7Q_2831_MONOMER or MetaCyc_GH7Q_4158_MONOMER or MetaCyc_GH7Q_4366_MONOMER

24. Ethanol:NADP+ oxidoreductase, EC 1.1.1.1, 1.1.1.184, 1.1.1.191, 1.1.1.2, 1.1.1.21, 1.1.1.215, 1.1.1.263, 1.1.1.265, 1.1.1.283, 1.1.1.71, 1.1.1.72, 1.1.1.79, 1.1.1.91
   H(+) + NADPH + acetaldehyde ⇌ ethanol + NADP(+)  (intracellular)
   Genes: Ssed_1258 or Ssed_2349 or Ssed_2530 or Ssed_4227

25. ethanol:cytochrome c oxidoreductase, EC 1.1.2.8
   2 H(+) + 2 ferrocytochrome c + acetaldehyde ⇌ 2 ferricytochrome c + ethanol  (intracellular)
   Genes: Ssed_1258 or Ssed_2349 or Ssed_2530 or Ssed_4227

26. ethanol:cytochrome c oxidoreductase, EC 1.1.2.7
   2 H(+) + 2 a reduced cytochrome cL + acetaldehyde ⇌ ethanol + 2 Cytochrome cL  (intracellular)
   Genes: Ssed_1258 or Ssed_2349 or Ssed_2530 or Ssed_4227

27. enzyme N6-(dihydrolipoyl)lysine:NAD+ oxidoreductase, EC 1.8.1.4
   H(+) + NADH(2-) + Enzyme N6-(lipoyl)lysine ⇌ dihydrolipoylprotein + NAD(+)  (intracellular)
   Genes: Ssed_0433 or Ssed_1068 or Ssed_1069 or Ssed_2813 or Ssed_2814 or Ssed_2327 or Ssed_2328 or Ssed_2329 or Ssed_0431 or Ssed_0432 or Ssed_2175 or Ssed_2176 or Ssed_2177

28. D-Fructose-1,6-bisphosphate 1-phosphohydrolase, EC 3.1.3.11
   H2O + D-fructofuranose 1,6-bisphosphate(4-) ⇌ beta-D-fructofuranose 6-phosphate(2-) + phosphate  (intracellular)
   Genes: Ssed_0813 or MetaCyc_GH7Q_838_MONOMER

29. alpha-D-Glucose 6-phosphate ketol-isomerase, EC 5.3.1.9
   beta-D-fructofuranose 6-phosphate(2-) ⇌ alpha-D-glucose 6-phosphate(2-)  (intracellular)
   Genes: Ssed_1184 or MetaCyc_GH7Q_1210_MONOMER

30. Protein-N(pai)-phosphohistidine:sugar N(pai)-phosphotransferase, EC 2.7.1.69
   2 H(+) + alpha-D-glucose 6-phosphate(2-) + Protein histidine ⇌ D-glucopyranose + Protein N(pi)-phospho-L-histidine  (intracellular)
   Genes: Ssed_2416 or Ssed_3167

31. Protein-N(pai)-phosphohistidine:sugar N(pai)-phosphotransferase, EC 2.7.1.69
   2 H(+) + arbutin 6-phosphate + Protein histidine ⇌ hydroquinone O-beta-D-glucopyranoside + Protein N(pi)-phospho-L-histidine  (intracellular)
   Genes: Ssed_2416

32. Protein-N(pai)-phosphohistidine:sugar N(pai)-phosphotransferase, EC 2.7.1.69
   2 H(+) + salicin-6-phosphate + Protein histidine ⇌ salicin + Protein N(pi)-phospho-L-histidine  (intracellular)
   Genes: Ssed_2416

33. alpha-D-Glucose 1-phosphate 1,6-phosphomutase, EC 5.4.2.10, 5.4.2.2, 5.4.2.5, 5.4.2.6, 5.4.2.8
   alpha-D-glucose 6-phosphate(2-) ⇌ alpha-D-glucose 1-phosphate(2-)  (intracellular)
   Genes: Ssed_2332 or MetaCyc_GH7Q_1560_MONOMER or MetaCyc_GH7Q_2421_MONOMER

34. alpha-D-Glucose 6-phosphate ketol-isomerase, EC 5.1.3.15, 5.3.1.9
   alpha-D-glucose 6-phosphate(2-) ⇌ beta-D-glucose 6-phosphate(2-)  (intracellular)
   Genes: Ssed_1184 or Ssed_2697

35. D-glucose-6-phosphate aldose-ketose-isomerase, EC 5.3.1.9
   beta-D-fructofuranose 6-phosphate(2-) ⇌ beta-D-glucose 6-phosphate(2-)  (intracellular)
   Genes: Ssed_1184 or MetaCyc_GH7Q_1210_MONOMER

36. ATP:beta-D-glucose 6-phosphotransferase, EC 2.7.1.1, 2.7.1.2
   H(+) + beta-D-glucose 6-phosphate(2-) + ADP ⇌ beta-D-glucose + ATP  (intracellular)

37. D-glucose 1-epimerase, EC 5.1.3.3
   beta-D-glucose ⇌ alpha-D-glucose  (intracellular)
   Genes: Ssed_4021

38. ATP:D-fructose-6-phosphate 1-phosphotransferase, EC 2.7.1.11
   H(+) + D-fructofuranose 1,6-bisphosphate(4-) + ADP ⇌ ATP + beta-D-fructofuranose 6-phosphate(2-)  (intracellular)
   Genes: Ssed_0813

39. ADP:D-fructose-6-phosphate 1-phosphotransferase, EC 2.7.1.146
   H(+) + AMP + D-fructofuranose 1,6-bisphosphate(4-) ⇌ ADP + beta-D-fructofuranose 6-phosphate(2-)  (intracellular)
   Genes: Ssed_0813

Subsystem: Glycolysis / Gluconeogenesis